EMBL GEMs Ruminococcus gauvreauii DSM 19829: Pyrimidine metabolism
Organism: Ruminococcus gauvreauii DSM 19829
3 reactions and 3 genes.
The model file names no subsystems; reactions are grouped by the subsystem or pathway that their identifiers have in BiGG, VMH, KEGG or MetaCyc, so a group may be only a fragment of its pathway.

- DCMP + H+ + H2O <=> DUMP + Ammonium in the cytosol. DCMP deaminase (EC 3.5.4.12), encoded by WP_028528512.1.
- Cytosine + Alpha-D-Ribose 1-phosphate => Cytidine + Phosphate in the cytosol. Pyrimidine-nucleoside phosphorylase (cytosine) (EC 2.4.2.2), encoded by WP_028528688.1.
- ITP + Uridine => H+ + IDP + UMP in the cytosol. Uridine kinase (ITP:Uridine) (EC 2.7.1.48), encoded by WP_028529208.1.

Genes: WP_028528512.1, WP_028528688.1, WP_028529208.1